# Isoleucine Biosynthesis (SMP0403836)

Organism: Escherichia coli IAI39
Category: Metabolite Pathway / Metabolic
Propagated by homology from SMP0000838

## Description
Isoleucine biosynthesis begins with L-threonine from the threonine biosynthesis pathway. L-threonine interacts with threonine dehydratase biosynthetic releasing water, a hydrogen ion and (2Z)-2-aminobut-2-enoate. The latter is isomerized into a 2-iminobutanoate which interacts with water and a hydrogen ion spontaneously, resulting in the release of ammonium and 2-ketobutyric acid. 2-ketobutyric acid reacts with pyruvic acid and hydrogen ions through an acetohydroxybutanoate synthase / acetolactate synthase 2 resulting in carbon dioxide and (S)-2-Aceto-2-hydroxybutanoic acid. (S)-2-Aceto-2-hydroxybutanoic acid is reduced by an NADPH driven acetohydroxy acid isomeroreductase releasing NADP and acetohydroxy acid isomeroreductase. The latter compound is dehydrated by a dihydroxy acid dehydratase resulting in 3-methyl-2-oxovaleric acid. This compound reacts in a reversible reaction with L-glutamic acid through a Branched-chain-amino-acid aminotransferase resulting in oxoglutaric acid and L-isoleucine. L-isoleucine can also be transported into the cytoplasm through two different methods: a branched chain amino acid ABC transporter or a branched chain amino acid transporter BrnQy.

## References
PMID 2473940, PMID 3315862, PMID 3550695, PMID 3897211, PMID 1569580, PMID 2989782, PMID 2989781, PMID 7686882, PMID 6308579, PMID 1630901, PMID 9278503, PMID 3003115, PMID 1379743, PMID 7771772, PMID 392469